A KEGG organism pathway
Organism: Riemerella anatipestifer CH3 (Prokaryotes > Bacteria > Bacteroidota > Riemerella)
Projected from a reference pathway through KEGG orthologs, so not all of it need apply to this organism.

Reaction sequence 1
Step 1: L-Serine <=> O-Acetyl-L-serine. L-Serine + Acetyl-CoA <=> O-Acetyl-L-serine + CoA (R00586, EC 2.3.1.30). Catalysed by serine O-acetyltransferase: M949_1484, M949_0675.
Step 2: O-Acetyl-L-serine + Hydrogen sulfide => L-Cysteine. O-Acetyl-L-serine + Hydrogen sulfide <=> L-Cysteine + Acetate (R00897, EC 2.5.1.47). Catalysed by cysteine synthase: M949_0674.

Reaction sequence 2 (genes listed for only part of it)
Step 1: L-Aspartate => 4-Phospho-L-aspartate. ATP + L-Aspartate <=> ADP + 4-Phospho-L-aspartate (R00480, EC 2.7.2.4). Catalysed by aspartate kinase: M949_1745; bifunctional aspartokinase / homoserine dehydrogenase 1: M949_0737.
Step 2: 4-Phospho-L-aspartate => L-Aspartate 4-semialdehyde. L-Aspartate 4-semialdehyde + Orthophosphate + NADP+ <=> 4-Phospho-L-aspartate + NADPH + H+ (R02291, EC 1.2.1.11). Catalysed by aspartate-semialdehyde dehydrogenase: M949_1278.
Step 3: L-Aspartate 4-semialdehyde <=> L-Homoserine. L-Homoserine + NAD+ <=> L-Aspartate 4-semialdehyde + NADH + H+ (R01773, EC 1.1.1.3). Catalysed by bifunctional aspartokinase / homoserine dehydrogenase 1: M949_0737. Alternatively: L-Homoserine + NADP+ <=> L-Aspartate 4-semialdehyde + NADPH + H+ (R01775, EC 1.1.1.3). Catalysed by bifunctional aspartokinase / homoserine dehydrogenase 1: M949_0737.
Step 4: L-Homoserine <=> O-Succinyl-L-homoserine. Succinyl-CoA + L-Homoserine <=> CoA + O-Succinyl-L-homoserine (R01777, EC 2.3.1.46). Catalysed by homoserine O-acetyltransferase/O-succinyltransferase: M949_0736.
Step 5: O-Succinyl-L-homoserine => L-Cystathionine. Reaction R03260. No gene is listed for this step.
Step 6: From the product of step 3: L-Homoserine => O-Phospho-L-homoserine. Reaction R01771. No gene is listed for this step.
Step 7: O-Phospho-L-homoserine => L-Cystathionine. Reaction R13363. No gene is listed for this step.
Step 8: L-Cystathionine => L-Homocysteine. Reaction R01286. No gene is listed for this step.
Step 9: L-Homocysteine => L-Methionine. 5-Methyltetrahydrofolate + L-Homocysteine <=> Tetrahydrofolate + L-Methionine (R00946, EC 2.1.1.13). Catalysed by 5-methyltetrahydrofolate--homocysteine methyltransferase: M949_0492, M949_0494. Alternatively: 5-Methyltetrahydropteroyltri-L-glutamate + L-Homocysteine <=> Tetrahydropteroyltri-L-glutamate + L-Methionine (R04405, EC 2.1.1.14). Catalysed by 5-methyltetrahydropteroyltriglutamate--homocysteine methyltransferase: M949_1931.

Reaction sequence 3 (genes listed for only part of it)
Step 1: L-Methionine => S-Adenosyl-L-methionine. Orthophosphate + Diphosphate + S-Adenosyl-L-methionine <=> ATP + L-Methionine + H2O (R00177, EC 2.5.1.6). Catalysed by S-adenosylmethionine synthetase: M949_0894.
Step 2: S-Adenosyl-L-methionine => S-Adenosyl-L-homocysteine. Reaction R04858. No gene is listed for this step.
Step 3: S-Adenosyl-L-homocysteine => L-Homocysteine. Reaction R00192. No gene is listed for this step.
Step 4: L-Serine + L-Homocysteine => L-Cystathionine. L-Serine + L-Homocysteine <=> L-Cystathionine + H2O (R01290, EC 4.2.1.22). Catalysed by cystathionine beta-synthase: M949_1970.

Further reactions
* 5'-Methylthioadenosine => 5-Methylthio-D-ribose. 5'-Methylthioadenosine + H2O <=> Adenine + 5-Methylthio-D-ribose (R01401, EC 3.2.2.9). Catalysed by adenosylhomocysteine nucleosidase: M949_0631.
* S-Adenosyl-L-homocysteine => S-Ribosyl-L-homocysteine. S-Adenosyl-L-homocysteine + H2O <=> S-Ribosyl-L-homocysteine + Adenine (R00194, EC 3.2.2.9). Catalysed by adenosylhomocysteine nucleosidase: M949_0631.
* L-Homoserine => O-Acetyl-L-homoserine. Acetyl-CoA + L-Homoserine <=> CoA + O-Acetyl-L-homoserine (R01776, EC 2.3.1.31). Catalysed by homoserine O-acetyltransferase/O-succinyltransferase: M949_0736.
* 2-Oxobutanoate <=> (S)-2-Aminobutanoate. (S)-2-Aminobutanoate + 2-Oxoglutarate <=> 2-Oxobutanoate + L-Glutamate (R10991, EC 2.6.1.42). Catalysed by branched-chain amino acid aminotransferase: M949_0589.
* O-Succinyl-L-homoserine => L-Homocysteine. O-Succinyl-L-homoserine + Hydrogen sulfide <=> L-Homocysteine + Succinate (R01288, EC 2.5.1.-). Catalysed by O-succinylhomoserine sulfhydrylase: M949_0738.
* 3-Sulfino-L-alanine => 3-Sulfinylpyruvate. 3-Sulfino-L-alanine + 2-Oxoglutarate <=> 3-Sulfinylpyruvate + L-Glutamate (R02619, EC 2.6.1.1). Catalysed by aspartate aminotransferase: M949_0225, M949_1222, M949_1679.
* Mercaptopyruvate => Pyruvate. Mercaptopyruvate + Thioredoxin <=> Hydrogen sulfide + Pyruvate + Thioredoxin disulfide (R03105, EC 2.8.1.2). Catalysed by thiosulfate/3-mercaptopyruvate sulfurtransferase: M949_1056.
* L-Cysteine <=> Mercaptopyruvate. L-Cysteine + 2-Oxoglutarate <=> Mercaptopyruvate + Glutamate (R00896, EC 2.6.1.1). Catalysed by aspartate aminotransferase: M949_0225, M949_1222, M949_1679.
* L-Cysteate <=> 3-Sulfopyruvate. L-Cysteate + 2-Oxoglutarate <=> 3-Sulfopyruvate + L-Glutamate (R02433, EC 2.6.1.1). Catalysed by aspartate aminotransferase: M949_0225, M949_1222, M949_1679.
* L-Serine => Dehydroalanine. L-Serine <=> Dehydroalanine + H2O (R00590, EC 4.3.1.17). Catalysed by L-serine dehydratase: M949_0607.
* O-Phospho-L-serine <=> 3-Phosphonooxypyruvate. O-Phospho-L-serine + 2-Oxoglutarate <=> 3-Phosphonooxypyruvate + L-Glutamate (R04173, EC 2.6.1.52). Catalysed by phosphoserine aminotransferase: M949_0131.
* 3-Phosphonooxypyruvate <=> 3-Phospho-D-glycerate. 3-Phospho-D-glycerate + NAD+ <=> 3-Phosphonooxypyruvate + NADH + H+ (R01513, EC 1.1.1.95). Catalysed by D-3-phosphoglycerate dehydrogenase / 2-oxoglutarate reductase: M949_0132, M949_0741.
* O-Phospho-L-serine => L-Cysteine. O-Phospho-L-serine + Hydrogen sulfide <=> L-Cysteine + Orthophosphate (R07274, EC 2.5.1.47). Catalysed by cysteine synthase: M949_0674.
* 1-Aminocyclopropane-1-carboxylate => 2-Oxobutanoate. 1-Aminocyclopropane-1-carboxylate + H2O <=> 2-Oxobutanoate + Ammonia (R00997, EC 3.5.99.7). Catalysed by 1-aminocyclopropane-1-carboxylate deaminase: M949_0581.
* L-Methionine S-oxide => L-Methionine. L-Methionine + Thioredoxin disulfide + H2O <=> L-Methionine S-oxide + Thioredoxin (R02025, EC 1.8.4.14). Catalysed by L-methionine (R)-S-oxide reductase: M949_0566.
* (2R)-3-Sulfolactate <=> 3-Sulfopyruvate. (2R)-3-Sulfolactate + NAD+ <=> 3-Sulfopyruvate + NADH + H+ (R07136, EC 1.1.1.37). Catalysed by malate dehydrogenase: M949_1734.

Name of this pathway: Cysteine and methionine metabolism - Riemerella anatipestifer CH3
KEGG pathway rat00270
Class: Metabolism > Amino acid metabolism

Cysteine and methionine are sulfur-containing amino acids. Cysteine is synthesized from serine through different pathways in different organism groups. In bacteria and plants, cysteine is converted from serine (via acetylserine) by transfer of hydrogen sulfide. In animals, methionine-derived homocysteine is used as sulfur source and its condensation product with serine (cystathionine) is converted to cysteine. Cysteine is metabolized to pyruvate in multiple routes. Methionine is an essential amino acid, which animals cannot synthesize. In bacteria and plants, methionine is synthesized from aspartate. S-Adenosylmethionine (SAM), synthesized from methionine and ATP, is a methyl group donor in many important transfer reactions including DNA methylation for regulation of gene expression. SAM may also be used to regenerate methionine in the methionine salvage pathway.

Modules complete in this genome
* Cysteine biosynthesis, serine => cysteine (M00021)
